Carbon fixation in photosynthetic organisms in Streptococcus pneumoniae (strain ATCC 700669 / Spain 23F-1)
Subsystem of Path2Models BMID000000141326, a genome-scale metabolic model of Streptococcus pneumoniae (strain ATCC 700669 / Spain 23F-1). It holds 17 reactions and 23 genes.
The model assigns no subsystems; reactions are grouped by the KEGG pathway of their KEGG reaction, so a group may be only a fragment of its pathway. Arrows are two-way because the pipeline did not curate directions.

- D-fructofuranose 1,6-bisphosphate(4-) <-> D-glyceraldehyde 3-phosphate + glycerone phosphate in the intracellular. D-fructose-1,6-bisphosphate D-glyceraldehyde-3-phosphate-lyase (glycerone-phosphate-forming) (EC 4.1.2.13), encoded by SPN23F_05450 or MetaCyc_GJFJ_541_MONOMER.
- H(+) + NADH(2-) + 3-phosphonato-D-glyceroyl phosphate(4-) <-> D-glyceraldehyde 3-phosphate + NAD(+) + phosphate in the intracellular. D-glyceraldehyde-3-phosphate:NAD+ oxidoreductase (phosphorylating) (EC 1.2.1.12, 1.2.1.13, 1.2.1.59), encoded by SPN23F_20330 or MetaCyc_GJFJ_1981_MONOMER.
- glycerone phosphate <-> D-glyceraldehyde 3-phosphate in the intracellular. D-glyceraldehyde-3-phosphate aldose-ketose-isomerase (EC 5.3.1.1), encoded by SPN23F_15910 or MetaCyc_GJFJ_1526_MONOMER.
- sedoheptulose 7-phosphate(2-) + D-glyceraldehyde 3-phosphate <-> D-xylulose 5-phosphate(2-) + D-ribose 5-phosphate in the intracellular. Sedoheptulose-7-phosphate:D-glyceraldehyde-3-phosphate glycolaldehyde transferase (EC 2.2.1.1), encoded by SPN23F_20510 or SPN23F_21590 or SPN23F_21600 or MetaCyc_GJFJ_2109_MONOMER or MetaCyc_GJFJ_2110_MONOMER or MetaCyc_GJFJ_1997_MONOMER.
- D-ribulose 5-phosphate(2-) <-> D-ribose 5-phosphate in the intracellular. D-ribose-5-phosphate aldose-ketose-isomerase (EC 5.3.1.20, 5.3.1.6), encoded by SPN23F_07490 or MetaCyc_GJFJ_742_MONOMER.
- D-xylulose 5-phosphate(2-) <-> D-ribulose 5-phosphate(2-) in the intracellular. D-Ribulose-5-phosphate 3-epimerase (EC 5.1.3.1), encoded by SPN23F_20030 or MetaCyc_GJFJ_1938_MONOMER.
- D-xylulose 5-phosphate(2-) + D-erythrose 4-phosphate(2-) <-> D-glyceraldehyde 3-phosphate + beta-D-fructofuranose 6-phosphate(2-) in the intracellular. D-Fructose 6-phosphate:D-glyceraldehyde-3-phosphate glycolaldehyde transferase (EC 2.2.1.1), encoded by SPN23F_20510 or SPN23F_21590 or SPN23F_21600 or MetaCyc_GJFJ_2109_MONOMER or MetaCyc_GJFJ_2110_MONOMER or MetaCyc_GJFJ_1997_MONOMER.
- H(+) + 3-phosphonato-D-glyceroyl phosphate(4-) + NADPH <-> NADP(+) + D-glyceraldehyde 3-phosphate + phosphate in the intracellular. D-glyceraldehyde-3-phosphate:NADP+ oxidoreductase (phosphorylating) (EC 1.2.1.13, 1.2.1.59), encoded by SPN23F_20330.
- H2O + acetyl phosphate(2-) + D-glyceraldehyde 3-phosphate <-> D-xylulose 5-phosphate(2-) + phosphate in the intracellular. D-Xylulose 5-phosphate D-glyceraldehyde-3-phosphate-lyase (adding phosphate; acetyl-phosphate-forming) (EC 4.1.2.22, 4.1.2.9), no gene assigned.
- H2O + D-fructofuranose 1,6-bisphosphate(4-) <-> beta-D-fructofuranose 6-phosphate(2-) + phosphate in the intracellular. D-Fructose-1,6-bisphosphate 1-phosphohydrolase (EC 3.1.3.11), encoded by SPN23F_08180.
- H(+) + NADH(2-) + oxaloacetate <-> NAD(+) + (S)-malate in the intracellular. (S)-malate:NAD+ oxidoreductase (EC 1.1.1.299, 1.1.1.37, 1.1.1.38), encoded by MetaCyc_GJFJ_1081_MONOMER.
- D-erythrose 4-phosphate(2-) + glycerone phosphate <-> sedoheptulose 1,7-bisphosphate(4-) in the intracellular. Sedoheptulose 1,7-bisphosphate D-glyceraldehyde-3-phosphate-lyase (EC 4.1.2.-, 4.1.2.13), encoded by SPN23F_05450.
- 3-phosphonato-D-glyceroyl phosphate(4-) + ADP <-> 3-phospho-D-glycerate + ATP in the intracellular. ATP:3-phospho-D-glycerate 1-phosphotransferase (EC 2.7.2.3), encoded by SPN23F_04530 or MetaCyc_GJFJ_445_MONOMER.
- pyruvate + L-glutamate <-> 2-oxoglutarate + L-alanine zwitterion in the intracellular. L-Alanine:2-oxoglutarate aminotransferase (EC 2.6.1.2), encoded by SPN23F_20150.
- oxaloacetate + L-glutamate <-> 2-oxoglutarate + L-aspartate(1-) in the intracellular. L-Aspartate:2-oxoglutarate aminotransferase (EC 2.6.1.1), encoded by SPN23F_20150 or MetaCyc_GJFJ_1445_MONOMER.
- H(+) + oxaloacetate + phosphate <-> CO(2) + H2O + phosphoenolpyruvate in the intracellular. phosphate:oxaloacetate carboxy-lyase (adding phosphate;phosphoenolpyruvate-forming) (EC 4.1.1.31), encoded by SPN23F_09890.
- CO(2) + ADP + phosphoenolpyruvate <-> ATP + oxaloacetate in the intracellular. ATP:oxaloacetate carboxy-lyase (transphosphorylating;phosphoenolpyruvate-forming) (EC 4.1.1.49), encoded by SPN23F_09890.